Lactobacillus brevis ATCC 14869 (Tjmoutinho/Lactobacillus): Valine, leucine and isoleucine degradation
Organism: Levilactobacillus brevis ATCC 14869 = DSM 20054
4 reactions and 2 genes.
The model file names no subsystems; reactions are grouped by the subsystem or pathway that their identifiers have in BiGG, VMH, KEGG or MetaCyc, so a group may be only a fragment of its pathway.

1. (2S,3S)-3-hydroxy-2-methylbutanoyl-CoA:NAD+ oxidoreductase, EC 1.1.1.178, 1.1.1.35
   NAD + 2-methyl-3-hydroxy-butyryl-CoA ⇌ NADH + H+ + 2-Methylacetoacetyl-CoA  (cytosol)
   Genes: 649758_._3_._peg_._2117 or 649758_._3_._peg_._2117

2. acetyl-CoA:propanoyl-CoA 2-C-acetyltransferase, EC 2.3.1.16, 2.3.1.9
   Acetyl-CoA + Propionyl-CoA ⇌ CoA + 2-Methylacetoacetyl-CoA  (cytosol)
   Genes: 649758_._3_._peg_._533

3. (2S,3S)-3-Hydroxy-2-methylbutanoyl-CoA hydro-liase, EC 4.2.1.17
   2-methyl-3-hydroxy-butyryl-CoA → H2O + Tiglyl-CoA  (cytosol)

4. L-leucine:NAD+ oxidoreductase(deaminating), EC 1.4.1.9
   H2O + NAD + L-Leucine → NADH + NH3 + H+ + 4MOP  (cytosol)